# Cardiolipin Biosynthesis CL(i-14:0/18:2(9Z,11Z)/19:0/25:0) (SMP0324140, PW329828)

Organism: Mus musculus
Category: Metabolite Pathway / Metabolic
Propagated by homology from PW244009

## Description
Cardiolipin (CL) is an important component of the inner mitochondrial membrane where it constitutes about 20% of the total lipid composition. It is essential for the optimal function of numerous enzymes that are involved in mitochondrial energy metabolism (Wikipedia). Cardiolipin biosynthesis occurs mainly in the mitochondria, but there also exists an alternative synthesis route for CDP-diacylglycerol that takes place in the endoplasmic reticulum. This second route may supplement this pathway. All membrane-localized enzymes are coloured dark green in the image. First, dihydroxyacetone phosphate (or glycerone phosphate) from glycolysis is used by the cytosolic enzyme glycerol-3-phosphate dehydrogenase [NAD(+)] to synthesize sn-glycerol 3-phosphate. Second, the mitochondrial outer membrane enzyme glycerol-3-phosphate acyltransferase esterifies an acyl-group to the sn-1 position of sn-glycerol 3-phosphate to form 1-acyl-sn-glycerol 3-phosphate (lysophosphatidic acid or LPA). Third, the enzyme 1-acyl-sn-glycerol-3-phosphate acyltransferase converts LPA into phosphatidic acid (PA or 1,2-diacyl-sn-glycerol 3-phosphate) by esterifying an acyl-group to the sn-2 position of the glycerol backbone. PA is then transferred to the inner mitochondrial membrane to continue cardiolipin synthesis. Fourth, magnesium-dependent phosphatidate cytidylyltransferase catalyzes the conversion of PA into CDP-diacylglycerol. Fifth, CDP-diacylglycerol--glycerol-3-phosphate 3-phosphatidyltransferase synthesizes phosphatidylglycerophosphate (PGP). Sixth, phosphatidylglycerophosphatase and protein-tyrosine phosphatase dephosphorylates PGP to form phosphatidylglycerol (PG). Last, cardiolipin synthase catalyzes the synthesis of cardiolipin by transferring a phosphatidyl group from a second CDP-diacylglycerol to PG. It requires a divalent metal cation cofactor.

## Proteins
Glycerol-3-phosphate dehydrogenase [NAD(+)], cytoplasmic (Gpd1, P13707); Glycerol-3-phosphate dehydrogenase [NAD(+)], cytoplasmic (Gpd1, Q5DTS5); 1-Acyl-sn-glycerol-3-phosphate acyltransferase epsilon (Agpat5, Q9D1E8); 1-acyl-sn-glycerol-3-phosphate acyltransferase epsilon (Agpat5, Q8CGN6); Phosphatidate cytidylyltransferase 2 (Cds2, Q99L43); Phosphatidate cytidylyltransferase 2 (Cds2, Q6NSU1); CDP-diacylglycerol--glycerol-3-phosphate 3-phosphatidyltransferase, mitochondrial (Pgs1, Q8BHF7); CDP-diacylglycerol--glycerol-3-phosphate 3-phosphatidyltransferase, mitochondrial (Pgs1, Q8R4R7); Phosphatidylglycerophosphatase and protein-tyrosine phosphatase 1 (Ptpmt1, Q66GT5); Phosphatidylglycerophosphatase and protein-tyrosine phosphatase 1 (Ptpmt1, Q9D622); Glycerol-3-phosphate acyltransferase; Cardiolipin synthase

## Genes in the diagram
Gpam, Crls1

## Metabolites
(9Z,11Z)-Octadecadienoyl-CoA; CDP-DG(i-14:0/18:2(9Z,11Z)); Coenzyme A; Cytidine monophosphate; Cytidine triphosphate; Dihydroxyacetone phosphate; Glycerol 3-phosphate; Hydrogen Ion; Isotetradecanoyl-CoA; LysoPA(i-14:0/0:0); NAD; NADH; PG(16:0/16:0); Phosphate; Pyrophosphate; Water

## Reactions among these elements
1. Dihydroxyacetone phosphate + NADH => Glycerol 3-phosphate + NAD; catalysed by Glycerol-3-phosphate dehydrogenase [NAD(+)], cytoplasmic (Gpd1)
2. Isotetradecanoyl-CoA + Glycerol 3-phosphate => Coenzyme A + LysoPA(i-14:0/0:0); catalysed by Glycerol-3-phosphate acyltransferase

## References
PMID 3027100, PMID 3755721, PMID 3015943, PMID 1721057, PMID 16682971, PMID 16141072